One subsystem of R_gnavus (DriesClose/Validation-PaRMMoSaHN), a genome-scale metabolic model of an organism or community that the file does not name: 8 reactions and 7 genes.

reaction | equation | compartment | EC | gene rule | PMID
hydrogen-carbonate:L-glutamine amido-ligase (ADP-forming, carbamate-phosphorylating) | H2O + 2 ATP + L-Glutamine + H2CO3 → Phosphate + 2 H+ + 2 ADP + L-Glutamate + Carbamoylphosphate | cytosol | 6.3.5.5, 2.7.2.9 | BPNJPA_10590 and BPNJPA_10595 | -
Carbamoyl-phosphate:L-aspartate carbamoyltransferase | Carbamoylphosphate + L-Aspartate ⇌ Phosphate + H+ + N-Carbamoyl-L-aspartate | cytosol | 2.1.3.2 | BPNJPA_08480 | -
(S)-Dihydroorotate amidohydrolase | H2O + S-Dihydroorotate ⇌ H+ + N-Carbamoyl-L-aspartate | cytosol | 3.5.2.3 | BPNJPA_00520 | -
(S)-dihydroorotate:NAD+ oxidoreductase | NAD + S-Dihydroorotate → H+ + NADH + Orotate | cytosol | 1.3.1.14 | BPNJPA_00510 | -
Orotidine-5'-phosphate:diphosphate phospho-alpha-D-ribosyl-transferase | PRPP + Orotate → PPi + H+ + Orotidylic acid | cytosol | 2.4.2.10 | BPNJPA_00470 | -
orotidine-5'-phosphate carboxy-lyase (UMP-forming) | H+ + Orotidylic acid → CO2 + UMP | cytosol | 4.1.1.23 | BPNJPA_00515 | -
rxn07456 | NH3 + 2 ATP + H2CO3 → Phosphate + 2 H+ + 2 ADP + Carbamoylphosphate | cytosol | 6.3.5.5, 2.7.2.9 | BPNJPA_10590 and BPNJPA_10595 | -
5-fluorouridine monophosphate:diphosphate phospho-alpha-D-ribosyl-transferase | PRPP + 5-FU → PPi + 5-Fluorouridine monophosphate | cytosol | 2.4.2.10 | BPNJPA_00470 | -

Genes: BPNJPA_10590, BPNJPA_10595, BPNJPA_00515, BPNJPA_08480, BPNJPA_00510, BPNJPA_00470, BPNJPA_00520

Subsystem: UMP biosynthesis III